One subsystem of AGORA2 Campylobacter jejuni subsp jejuni LMG 23218, a genome-scale metabolic model of Campylobacter jejuni subsp jejuni LMG 23218, version 2.01: 4 reactions and 4 genes.

reaction | equation | compartment | EC | gene rule | PMID
1-beta-Aspartyl-N-acetyl-D-glucosaminylamine L-asparaginohydrolase | N4-(Acetyl-Beta-D-Glucosaminyl)Asparagine + Water ⇌ N-acetyl-D-glucosamine + L-asparagine | cytosol | - | WP_002869082.1 | -
CMP-N-acetylneuraminate:alpha-N-acetylneuraminyl-2,3-beta-D-galactoside alpha-2,8-N-acetylneuraminyltransferase | CMP-N-acetyl-beta-neuraminate(2-) + alpha-N-acetylneuraminosyl-(2->3)-beta-D-galactosyl-(1->4)-beta-D-glucosylceramide(1-) ⇌ CMP + GD3 + proton | cytosol | - | CJE102_RS05065 | -
CMP-N-acetylneuraminate:alpha-N-acetylneuraminyl-2,3-beta-D-galactoside alpha-2,8-N-acetylneuraminyltransferase | alpha-N-Acetylneuraminyl-2,3-beta-D-galactosyl-R + CMP-N-acetyl-beta-neuraminate(2-) ⇌ alpha-N-Acetylneuraminyl-2,8-alpha-N-acetylneuraminyl-2,3-beta-D- galactosyl-R + CMP + proton | cytosol | - | CJE102_RS05065 | -
UDP-alpha-D-galactose:D-galactosyl-(1->4)-beta-D-glucosyl-R 3-beta-galactosyltransferase | D-Galactosyl-1,4-beta-D-glucosyl-R + UDP-D-galactose(2-) ⇌ D-Galactosyl-1,3-beta-D-galactosyl-1,4-beta-D-glucosyl-R + proton + UDP | cytosol | - | CJE102_RS02840 or WP_002872030.1 | -

Genes: WP_002869082.1, CJE102_RS05065, CJE102_RS02840, WP_002872030.1

Subsystem: N-glycan degradation